Biotin metabolism in Plasmodium falciparum 3D7
Subsystem of Plasmodium falciparum 3D7_GCF_000002765.6.seed (wupeng1998/PEAR), a genome-scale metabolic model of Plasmodium falciparum 3D7. It holds 4 reactions.
The model file names no subsystems; reactions are grouped by the subsystem or pathway that their identifiers have in BiGG, VMH, KEGG or MetaCyc, so a group may be only a fragment of its pathway.

1. S-Adenosyl-L-methionine:8-amino-7-oxononanoate aminotransferase (rxn02312_c0), EC 2.6.1.62
   7-8-Diaminononanoate + S-Adenosyl-4-methylthio-2-oxobutanoate => 8-Amino-7-oxononanoate + S-Adenosyl-L-methionine  (cytosol)

2. 7,8-Diaminononanoate:carbon-dioxide cyclo-ligase (rxn02277_c0), EC 6.3.3.3
   ATP + CO2 + 7-8-Diaminononanoate => ADP + Phosphate + 3 H+ + Dethiobiotin  (cytosol)

3. pimelyl-[acyl-carrier protein] methyl ester hydrolase (rxn16573_c0), EC 3.1.1.85
   H2O + O-[S-(6-methoxycarbonylhexanoyl)pantetheine-4'-phosphoryl]-L-serine(1-) residue => 7-Hydroxy-7-oxoheptanoyl-[acyl-carrier protein] + Methanol  (cytosol)

4. RXN-11484 (rxn21864_c0), EC 2.3.1.47
   L-Alanine + H+ + 7-Hydroxy-7-oxoheptanoyl-[acyl-carrier protein] => CO2 + 8-Amino-7-oxononanoate + ACP  (cytosol)